Folate biosynthesis in Bacteroides caccae CL03T12C61
Subsystem of 997873.77 (emmamglass/PATHGENN), a genome-scale metabolic model of Bacteroides caccae CL03T12C61. It holds 16 reactions and 16 genes.
The model file names no subsystems; reactions are grouped by the subsystem or pathway that their identifiers have in BiGG, VMH, KEGG or MetaCyc, so a group may be only a fragment of its pathway.
The model names genes by KEGG entries, such as bcac:CGC64_16115. These are probably homologs, not this organism's own genes.

1. 7-carboxy-7-carbaguanine:ammonia ligase (ADP-forming), EC 6.3.4.20
   2-amino-4-oxo-4,7-dihydro-3H-pyrrolo[2,3-d]pyrimidine-5-carboxylate + ATP + NH3 → 7-Cyano-7-deazaguanine + H2O + ADP + Phosphate + H+  (cytosol)
   Genes: bcac:CGC64_16115

2. Molybdenum Cofactor Biosynthesis Protein 1, EC 4.1.99.18
   H2O + GTP → 8-amino-2,12,12-trihydroxy-4,4a,5a,6,9,10,11,11a,12,12a-decahydro-[1,3,2]dioxaphosphinino[4',5':5,6]pyrano[3,2-g]pteridine 2-oxide + PPi + H+  (cytosol)
   Genes: mtuh:I917_06110

3. Aminodeoxychorismate Synthase, EC 2.6.1.85
   L-Glutamine + Chorismate ⇌ ADC + L-Glutamate  (cytosol)
   Genes: bcac:CGC64_13185

4. 7,8-dihydrofolate synthetase, EC 6.3.2.12, 6.3.2.17
   Dihydropteroate + ATP + L-Glutamate → ADP + Phosphate + H+ + Dihydrofolate  (cytosol)
   Genes: bcac:CGC64_14895

5. Aminodeoxychorismate Lyase, EC 4.1.3.38
   ADC → ABEE + Pyruvate + H+  (cytosol)
   Genes: bcac:CGC64_13190

6. (2-amino-4-hydroxy-7,8-dihydropteridin-6-yl)methyl-diphosphate:4-aminobenzoate 2-amino-4-hydroxydihydropteridine-6-methenyltransferase, EC 2.5.1.15
   ABEE + 2-Amino-4-hydroxy-6-hydroxymethyl-7-8-dihydropteridinediphosphate → PPi + Dihydropteroate  (cytosol)
   Genes: bcac:CGC64_05255

7. 2-Amino-4-hydroxy-6-hydroxymethyl-7,8-dihydropteridine:4-, EC 2.5.1.15
   ABEE + 6-hydroxymethyl dihydropterin ⇌ H2O + Dihydropteroate  (cytosol)
   Genes: bcac:CGC64_05255

8. Gtp 8,9-Hydrolase, EC 3.5.4.16
   H2O + GTP → Formamidopyrimidine nucleoside triphosphate + H+  (cytosol)
   Genes: wsu:WS2117 or ped:ING2D1G_0962 or bcac:CGC64_06360

9. Formamidopyrimidine Nucleoside Triphosphate Amidohydrolase, EC 3.5.4.16
   H2O + Formamidopyrimidine nucleoside triphosphate ⇌ 2,5-Diaminopyrimidine nucleoside triphosphate + Formate + H+  (cytosol)
   Genes: wsu:WS2117 or ped:ING2D1G_0962 or bcac:CGC64_06360

10. 2,5-Diaminopyrimidine Nucleoside Triphosphate Mutase, EC 3.5.4.16
   2,5-Diaminopyrimidine nucleoside triphosphate ⇌ 2,5-Diamino-6-(5'-triphosphoryl-3',4'-trihydroxy-2'-oxopentyl)- amino-4-oxopyrimidine  (cytosol)
   Genes: wsu:WS2117 or ped:ING2D1G_0962 or bcac:CGC64_06360

11. 2-Amino-4-Hydroxy-6-(Erythro-1,2,3-Trihydroxypropyl) Dihydropteridine Triphosphate Hydrolase, EC 3.5.4.16
   2,5-Diamino-6-(5'-triphosphoryl-3',4'-trihydroxy-2'-oxopentyl)- amino-4-oxopyrimidine → H2O + 7,8-Dihydroneopterin 3'-triphosphate  (cytosol)
   Genes: wsu:WS2117 or ped:ING2D1G_0962 or bcac:CGC64_06360

12. 2-Amino-4-Hydroxy-6-(Erythro-1,2,3-Trihydroxypropyl) Dihydropteridine Triphosphate Phosphohydrolase (Alkaline Optimum), EC 3.1.3.1
   7,8-Dihydroneopterin 3'-triphosphate + 3 H2O → Dihydroneopterin + 3 Phosphate + 2 H+  (cytosol)
   Genes: bcac:CGC64_00465 or bcac:CGC64_05410 or llm:llmg_1854

13. Dihydroneopterin Aldolase, EC 4.1.2.25
   Dihydroneopterin ⇌ Glycolaldehyde + 6-hydroxymethyl dihydropterin  (cytosol)
   Genes: bcac:CGC64_00025

14. 2-amino-4-hydroxy-6-hydroxymethyldihydropteridine diphosphokinase, EC 2.7.6.3
   6-hydroxymethyl dihydropterin + ATP ⇌ 2-Amino-4-hydroxy-6-hydroxymethyl-7-8-dihydropteridinediphosphate + AMP + 2 H+  (cytosol)
   Genes: bcac:CGC64_03680 or bcac:CGC64_13130

15. 2-Amino-4-Hydroxy-6-(Erythro-1,2,3-Trihydroxypropyl) Dihydropteridine Triphosphate Lyase, EC 4.2.3.12
   7,8-Dihydroneopterin 3'-triphosphate ⇌ 6-Pyruvoyltetrahydropterin + Triphosphate  (cytosol)
   Genes: bcac:CGC64_08485

16. 7,8-Dihydroneopterin 3'-Triphosphate Acetaldehyde-Lyase (6-Carboxy-5,6,7,8-Tetrahydropterin And Triphosphate-Forming), EC 4.1.2.50
   H2O + 7,8-Dihydroneopterin 3'-triphosphate ⇌ 2-amino-4-oxo-3,4,5,6,7,8-hexahydropteridine-6-carboxylate + H+ + Acetaldehyde + Triphosphate  (cytosol)
   Genes: bcac:CGC64_08485

Genes: bcac:CGC64_16115, mtuh:I917_06110, bcac:CGC64_13185, bcac:CGC64_03680, bcac:CGC64_13130, bcac:CGC64_00465, bcac:CGC64_05410, llm:llmg_1854, bcac:CGC64_08485, bcac:CGC64_13190, bcac:CGC64_14895, wsu:WS2117, ped:ING2D1G_0962, bcac:CGC64_06360, bcac:CGC64_00025, bcac:CGC64_05255